One subsystem of rBioNetDB (TheMEMOLab/SalmonMicrobialGenomeAtlas_SMGA), a genome-scale metabolic model of an organism or community that the file does not name: 5 reactions.
The model file names no subsystems; reactions are grouped by the subsystem or pathway that their identifiers have in BiGG, VMH, KEGG or MetaCyc, so a group may be only a fragment of its pathway.

- Farnesyl diphosphate <=> Diphosphate + afrnsn in the cytosol. FDPDPL, no gene assigned.
- 2 H+ + 2 NADH + Hydroxymethylglutaryl CoA C27H39N7O20P3S => 2 NAD+ + CoA + mev_R in the cytosol. HMGCOARxi, no gene assigned.
- ATP C10H12N5O13P3 + mev_R => H+ + ADP C10H12N5O10P2 + R 5 Phosphomevalonate C6H10O7P in the cytosol. MEVK1c, no gene assigned.
- ATP C10H12N5O13P3 + R 5 Phosphomevalonate C6H10O7P => ADP C10H12N5O10P2 + R 5 Diphosphomevalonate C6H10O10P2 in the cytosol. PMEVKc, no gene assigned.
- ATP C10H12N5O13P3 + R 5 Diphosphomevalonate C6H10O10P2 => ADP C10H12N5O10P2 + Phosphate + CO2 + Isopentenyl diphosphate in the cytosol. DPMVDc, no gene assigned.

Subsystem: Squalene and cholesterol synthesis